One subsystem of miBC2022_Anaerotardibacter_muris_CLA_AA_M13-draft (thh32/MiMiC2), a genome-scale metabolic model of an organism or community that the file does not name: 6 reactions and 1 gene.

1. Dodecanoyl-[acyl-carrier-protein] hydrolase, EC 3.1.2.21
   H2O + Dodecanoyl-ACP => H+ + ACP + ddca  (cytosol)
   Genes: NODE_3_length_236490_cov_50.923722_75796_78015

2. fatty-acyl-ACP hydrolase, EC 3.1.2.14
   H2O + Decanoyl-ACP => H+ + ACP + Decanoate  (cytosol)

3. fatty-acyl-ACP hydrolase, EC 3.1.2.14
   H2O + Myristoyl-ACP => H+ + ACP + Myristic acid  (cytosol)

4. fatty-acyl-ACP hydrolase, EC 3.1.2.14
   H2O + Octanoyl-ACP => H+ + ACP + octanoate  (cytosol)

5. fatty-acyl-ACP hydrolase, EC 3.1.2.14
   H2O + Octadecanoyl-ACP => H+ + ACP + ocdca  (cytosol)

6. RXN-9548, EC 3.1.2.14
   H2O + Stearoyl-[acyl-carrier protein] => H+ + ACP + ocdca  (cytosol)

Subsystem: acyl-[acyl-carrier protein] thioesterase pathway